GCA_023347275.1 (dienerlab/2026_strain_course): EXC-STARCH-N27
Organism: an organism or community that the file does not name
11 reactions and 7 genes.

1. ATP phosphohydrolase (protein-secreting), EC 7.1.2.2
   H2O + ATP → Phosphate + H+ + ADP  (cytosol)
   Genes: CP094468_1_2266 or CP094468_1_816 or CP094468_1_1161 or CP094468_1_359 or CP094468_1_477
   KEGG R00086; MetaNetX MNXR96131

2. Maltose-ABC transport, EC 3.6.3.18, 3.6.3.19, 3.A.1.1.-
   H2O [cytosol] + ATP [cytosol] + Maltose [extracellular space] → Phosphate [cytosol] + H+ [cytosol] + Maltose [cytosol] + ADP [cytosol]
   Genes: CP094468_1_1016 or CP094468_1_1161 or CP094468_1_359 or CP094468_1_477
   MetaNetX MNXR101362

3. gamma-amylase (exo, acting on n=27 starch), EC 3.2.1.3
   starch (n=27, 3xalpha1-6, 23xalpha1-4)-e0 + 26 H2O → 27 D-Glucose  (extracellular space)

4. Pullulanase (exo, acting on n27-Starch with 3 alpha1-4 bonds), EC 3.2.1.41
   starch (n=27, 3xalpha1-6, 23xalpha1-4)-e0 + 3 H2O → 2 Amylotriose + Maltotridecaose-e0 + Maltooctaose-e0  (extracellular space)
   Genes: CP094468_1_2432

5. ATP phosphohydrolase (disaccharide-importing), EC 7.5.2.1
   H2O [cytosol] + ATP [cytosol] + Amylotriose [extracellular space] → Phosphate [cytosol] + H+ [cytosol] + ADP [cytosol] + Amylotriose [cytosol]
   Genes: CP094468_1_1161 or CP094468_1_359 or CP094468_1_477
   MetaNetX MNXR101358

6. gamma-amylase (exo, acting on Maltooctaose), EC 3.2.1.3
   7 H2O + Maltooctaose-e0 → 8 D-Glucose  (extracellular space)

7. gamma-amylase (exo, acting on maltotridecaose), EC 3.2.1.3
   12 H2O + Maltotridecaose-e0 → 13 D-Glucose  (extracellular space)

8. Pullulanase (exo, acting on n19-Starch with 3 alpha1-4 bonds), EC 3.2.1.41
   3 H2O + starch (n=19, 3xalpha1-6, 15xalpha1-4)-e0 → 2 D-Glucose + Maltoundecaose-e0 + Maltohexaose-e0  (extracellular space)
   Genes: CP094468_1_2432

9. gamma-amylase (exo, acting on Maltoundecaose), EC 3.2.1.3
   10 H2O + Maltoundecaose-e0 → 11 D-Glucose  (extracellular space)

10. gamma-amylase (exo, acting on Maltohexaose), EC 3.2.1.3
   5 H2O + Maltohexaose-e0 → 6 D-Glucose  (extracellular space)

11. gamma-amylase (exo, acting on n=19 starch), EC 3.2.1.3
   18 H2O + starch (n=19, 3xalpha1-6, 15xalpha1-4)-e0 → 19 D-Glucose  (extracellular space)

Genes: CP094468_1_2266, CP094468_1_816, CP094468_1_1161, CP094468_1_359, CP094468_1_477, CP094468_1_1016, CP094468_1_2432